Cardiolipin Biosynthesis CL(16:0/18:1(9Z)/22:5(4Z,7Z,10Z,13Z,16Z)/22:5(4Z,7Z,10Z,13Z,16Z)) (SMP0092720, PW093741)

Organism: Rattus norvegicus
Category: Metabolic

Description
Cardiolipin (CL) is an important component of the inner mitochondrial membrane where it constitutes about 20% of the total lipid composition. It is essential for the optimal function of numerous enzymes that are involved in mitochondrial energy metabolism (Wikipedia). Cardiolipin biosynthesis occurs mainly in the mitochondria, but there also exists an alternative synthesis route for CDP-diacylglycerol that takes place in the endoplasmic reticulum. This second route may supplement this pathway. All membrane-localized enzymes are coloured dark green in the image. First, dihydroxyacetone phosphate (or glycerone phosphate) from glycolysis is used by the cytosolic enzyme glycerol-3-phosphate dehydrogenase [NAD(+)] to synthesize sn-glycerol 3-phosphate. Second, the mitochondrial outer membrane enzyme glycerol-3-phosphate acyltransferase esterifies an acyl-group to the sn-1 position of sn-glycerol 3-phosphate to form 1-acyl-sn-glycerol 3-phosphate (lysophosphatidic acid or LPA). Third, the enzyme 1-acyl-sn-glycerol-3-phosphate acyltransferase converts LPA into phosphatidic acid (PA or 1,2-diacyl-sn-glycerol 3-phosphate) by esterifying an acyl-group to the sn-2 position of the glycerol backbone. PA is then transferred to the inner mitochondrial membrane to continue cardiolipin synthesis. Fourth, magnesium-dependent phosphatidate cytidylyltransferase catalyzes the conversion of PA into CDP-diacylglycerol. Fifth, CDP-diacylglycerol--glycerol-3-phosphate 3-phosphatidyltransferase synthesizes phosphatidylglycerophosphate (PGP). Sixth, phosphatidylglycerophosphatase and protein-tyrosine phosphatase dephosphorylates PGP to form phosphatidylglycerol (PG). Last, cardiolipin synthase catalyzes the synthesis of cardiolipin by transferring a phosphatidyl group from a second CDP-diacylglycerol to PG. It requires a divalent metal cation cofactor.

Reactions and transport
1. NADH + Dihydroxyacetone phosphate + Hydrogen Ion => NAD + Glycerol 3-phosphate; enzyme: Glycerol-3-phosphate dehydrogenase [NAD(+)], cytoplasmic (Gpd1l)
2. Palmityl-CoA + Glycerol 3-phosphate => Coenzyme A + LPA(16:0/0:0); enzyme: Glycerol-3-phosphate acyltransferase 2, mitochondrial (Gpat2)
3. Oleoyl-CoA + LPA(16:0/0:0) => Coenzyme A + PA(16:0/18:1(9Z)); enzyme: 1-acylglycerol-3-phosphate O-acyltransferase 1
4. Transport: PA(16:0/18:1(9Z)) [Mitochondrial Outer Membrane] => PA(16:0/18:1(9Z)) [Mitochondrial Inner Membrane]
5. PA(16:0/18:1(9Z)) + Cytidine triphosphate => CDP-DG(16:0/18:1(9Z)) + Pyrophosphate; enzyme: Phosphatidate cytidylyltransferase (Cds2); EC 2.7.7.41
6. CDP-DG(16:0/18:1(9Z)) + Glycerol 3-phosphate => Cytidine monophosphate + PGP(16:0/18:1(9Z)); enzyme: CDP-diacylglycerol--glycerol-3-phosphate 3-phosphatidyltransferase (Pgs1); EC 2.7.8.5
7. Water + PGP(16:0/18:1(9Z)) => PG(16:0/18:1(9Z)) + Phosphate; enzyme: Phosphatidylglycerophosphatase and protein-tyrosine phosphatase 1 (Ptpmt1)
8. PG(16:0/18:1(9Z)) + CDP-DG(22:5(4Z,7Z,10Z,13Z,16Z)/22:5(4Z,7Z,10Z,13Z,16Z)) => Cytidine monophosphate + CL(16:0/18:1(9Z)/22:5(4Z,7Z,10Z,13Z,16Z)/22:5(4Z,7Z,10Z,13Z,16Z)); enzyme: Cardiolipin synthase (CMP-forming) (Crls1)

Linked pathways
Glycolysis via Dihydroxyacetone phosphate

Proteins
Phosphatidate cytidylyltransferase (Cds2, G3V8W2); Phosphatidylglycerophosphatase and protein-tyrosine phosphatase 1 (Ptpmt1, G3V7B6); CDP-diacylglycerol--glycerol-3-phosphate 3-phosphatidyltransferase (Pgs1, D4A5W8); Cardiolipin synthase (CMP-forming) (Crls1, Q5U2V5); Glycerol-3-phosphate dehydrogenase [NAD(+)] (Gpd1l, D3ZAP9); Glycerol-3-phosphate acyltransferase 2, mitochondrial (Gpat2, D3ZI76); 1-acylglycerol-3-phosphate O-acyltransferase 1

Metabolites
CDP-DG(16:0/18:1(9Z)); CDP-DG(22:5(4Z,7Z,10Z,13Z,16Z)/22:5(4Z,7Z,10Z,13Z,16Z)); CL(16:0/18:1(9Z)/22:5(4Z,7Z,10Z,13Z,16Z)/22:5(4Z,7Z,10Z,13Z,16Z)); Coenzyme A; Cytidine monophosphate; Cytidine triphosphate; Dihydroxyacetone phosphate; Glycerol 3-phosphate; Hydrogen Ion; LPA(16:0/0:0); NAD; NADH; Oleoyl-CoA; PA(16:0/18:1(9Z)); PG(16:0/18:1(9Z)); PGP(16:0/18:1(9Z)); Palmityl-CoA; Phosphate; Pyrophosphate; Water